Cardiolipin Biosynthesis CL(11:0/11:0/i-12:0/a-17:0) (SMP0606607)

Organism: Rattus norvegicus
Category: Metabolite Pathway / Metabolic
Propagated by homology from SMP0182787

Description
Cardiolipin (CL) is an important component of the inner mitochondrial membrane where it constitutes about 20% of the total lipid composition. It is essential for the optimal function of numerous enzymes that are involved in mitochondrial energy metabolism (Wikipedia). Cardiolipin biosynthesis occurs mainly in the mitochondria, but there also exists an alternative synthesis route for CDP-diacylglycerol that takes place in the endoplasmic reticulum. This second route may supplement this pathway. All membrane-localized enzymes are coloured dark green in the image. First, dihydroxyacetone phosphate (or glycerone phosphate) from glycolysis is used by the cytosolic enzyme glycerol-3-phosphate dehydrogenase [NAD(+)] to synthesize sn-glycerol 3-phosphate. Second, the mitochondrial outer membrane enzyme glycerol-3-phosphate acyltransferase esterifies an acyl-group to the sn-1 position of sn-glycerol 3-phosphate to form 1-acyl-sn-glycerol 3-phosphate (lysophosphatidic acid or LPA). Third, the enzyme 1-acyl-sn-glycerol-3-phosphate acyltransferase converts LPA into phosphatidic acid (PA or 1,2-diacyl-sn-glycerol 3-phosphate) by esterifying an acyl-group to the sn-2 position of the glycerol backbone. PA is then transferred to the inner mitochondrial membrane to continue cardiolipin synthesis. Fourth, magnesium-dependent phosphatidate cytidylyltransferase catalyzes the conversion of PA into CDP-diacylglycerol. Fifth, CDP-diacylglycerol--glycerol-3-phosphate 3-phosphatidyltransferase synthesizes phosphatidylglycerophosphate (PGP). Sixth, phosphatidylglycerophosphatase and protein-tyrosine phosphatase dephosphorylates PGP to form phosphatidylglycerol (PG). Last, cardiolipin synthase catalyzes the synthesis of cardiolipin by transferring a phosphatidyl group from a second CDP-diacylglycerol to PG. It requires a divalent metal cation cofactor.

References
PMID 15057822, PMID 22673903, PMID 15489334, PMID 15632090